One subsystem of iVM679 (opencobra/m_model_collection), a genome-scale metabolic model of an organism or community that the file does not name: 5 reactions.
The model file names no subsystems; reactions are grouped by the subsystem or pathway that their identifiers have in BiGG, VMH, KEGG or MetaCyc, so a group may be only a fragment of its pathway.

1. inorganic diphosphatase, EC 3.6.1.1
   ppi + h2o -> 2 pi + h  (cytoplasm)

2. malate synthase, EC 2.3.3.9
   h2o + accoa + glx -> mal-L + h + coa  (cytoplasm)

3. malic enzyme, EC 1.1.1.38, 1.1.1.39
   mal-L + nad <-> pyr + co2 + nadh  (cytoplasm)

4. malic enzyme (NADP), EC 1.1.1.40
   mal-L + nadp -> pyr + co2 + nadph  (cytoplasm)

5. phosphoenolpyruvate carboxykinase, EC 4.1.1.49
   oaa + atp -> co2 + pep + adp  (cytoplasm)

Subsystem: Anaplerotic Reactions